One subsystem of Path2Models BMID000000140262, a genome-scale metabolic model of Corynebacterium pseudotuberculosis 3/99-5: 14 reactions and 16 genes.
The model assigns no subsystems; reactions are grouped by the KEGG pathway of their KEGG reaction, so a group may be only a fragment of its pathway. Arrows are two-way because the pipeline did not curate directions.

- H2O + 1,4-dihydroxy-2-naphthoyl-CoA(4-) <-> H(+) + 4-(2'-carboxyphenyl)-4-oxobutyryl-CoA in the intracellular. 4-(2-carboxyphenyl)-4-oxobutanoyl-CoA dehydratase (cyclizing) (EC 4.1.3.36), encoded by Cp3995_0297 or MetaCyc_GJTM_309_MONOMER.
- diphosphate(3-) + AMP + 4-(2'-carboxyphenyl)-4-oxobutyryl-CoA <-> CoA + 2-succinatobenzoate + ATP in the intracellular. O-Succinylbenzoate:CoA ligase (AMP-forming) (EC 6.2.1.26), encoded by Cp3995_0296 or MetaCyc_GJTM_308_MONOMER.
- 2-succinatobenzoate + H2O <-> (1R,6R)-2-(3-carboxylatopropanoyl)-6-hydroxycyclohexa-2,4-diene-1-carboxylate in the intracellular. (1R,6R)-6-hydroxy-2-succinylcyclohexa-2,4-diene-1-carboxylate hydrolyase (2-succinylbenzoate-forming) (EC 4.2.1.113), encoded by Cp3995_0299 or MetaCyc_GJTM_311_MONOMER.
- (1R,6R)-2-(3-carboxylatopropanoyl)-6-hydroxycyclohexa-2,4-diene-1-carboxylate + pyruvate <-> 2-succinyl-5-enolpyruvyl-6-hydroxy-3-cyclohexene-1-carboxylate in the intracellular. 2-succinyl-6-hydroxy-2,4-cyclohexadiene-1-carboxylate synthase (EC 4.2.99.20), encoded by MetaCyc_GJTM_312_MONOMER.
- H(+) + 2-oxoglutarate + isochorismate(2-) <-> CO(2) + 2-succinyl-5-enolpyruvyl-6-hydroxy-3-cyclohexene-1-carboxylate in the intracellular. 2-succinyl-5-enolpyruvyl-6-hydroxy-3-cyclohexene-1-carboxylate synthase (EC 2.2.1.9), encoded by Cp3995_0300 or MetaCyc_GJTM_312_MONOMER.
- 1,4-dihydroxy-2-naphthoate + all-trans-Octaprenyl diphosphate <-> diphosphate(3-) + CO(2) + 2-Demethylmenaquinone in the intracellular. all-trans-polyprenyl diphosphate:1,4-dihydroxy-2-naphthoate polyprenyltransferase (EC 2.5.1.74), encoded by Cp3995_0295.
- H(+) + S-adenosyl-L-homocysteine + Menaquinone <-> S-adenosyl-L-methionine + 2-Demethylmenaquinone in the intracellular. S-adenosyl-L-methione:demethylmenaquinone methyltransferase (EC 2.1.1.163), encoded by Cp3995_0303.
- H(+) + Phylloquinone + S-adenosyl-L-homocysteine <-> S-adenosyl-L-methionine + demethylphylloquinone in the intracellular. R06859 (EC 2.1.1.163), encoded by Cp3995_0303.
- 1,4-dihydroxy-2-naphthoate + Phytyl diphosphate <-> diphosphate(3-) + CO(2) + demethylphylloquinone in the intracellular. R06858 (EC 2.5.1.-), encoded by Cp3995_0295.
- S-adenosyl-L-homocysteine + 2-Polyprenyl-3-methyl-6-methoxy-1,4-benzoquinone <-> S-adenosyl-L-methionine + 2-Polyprenyl-6-methoxy-1,4-benzoquinone in the intracellular. R08774 (EC 2.1.1.201), encoded by Cp3995_0303.
- H(+) + S-adenosyl-L-homocysteine + 2-Octaprenyl-3-methyl-6-methoxy-1,4-benzoquinone <-> S-adenosyl-L-methionine + 6-methoxy-2-octaprenyl-1,4-benzoquinone in the intracellular. methyltransferase (EC 2.1.1.163, 2.1.1.201), encoded by Cp3995_0303.
- chorismate(2-) <-> isochorismate(2-) in the intracellular. chorismate hydroxymutase (EC 5.4.4.2, 5.4.99.6), encoded by Cp3995_0916 or MetaCyc_GJTM_940_MONOMER.
- 2-oxoglutarate + L-tyrosine zwitterion <-> 3-(4-hydroxyphenyl)pyruvate + L-glutamate in the intracellular. L-tyrosine:2-oxoglutarate aminotransferase (EC 2.6.1.1, 2.6.1.5, 2.6.1.57, 2.6.1.9), encoded by Cp3995_0123 or Cp3995_1397 or Cp3995_1533 or MetaCyc_GJTM_128_MONOMER.
- H2O + 1,4-dihydroxy-2-naphthoyl-CoA(4-) <-> H(+) + CoA + 1,4-dihydroxy-2-naphthoate in the intracellular. 1,4-dihydroxy-2-naphthoyl-CoA hydrolase (EC 3.1.2.28), no gene assigned.

Genes: Cp3995_0297, MetaCyc_GJTM_309_MONOMER, Cp3995_0296, MetaCyc_GJTM_308_MONOMER, Cp3995_0299, MetaCyc_GJTM_311_MONOMER, Cp3995_0300, MetaCyc_GJTM_312_MONOMER, Cp3995_0916, MetaCyc_GJTM_940_MONOMER, Cp3995_0303, Cp3995_0295, Cp3995_0123, Cp3995_1397, Cp3995_1533, MetaCyc_GJTM_128_MONOMER

Subsystem: Ubiquinone and other terpenoid-quinone biosynthesis